Lysine degradation in an organism or community that the file does not name
Subsystem of bin53.mdl (vicru93/Community-scale-metabolic-modelling-in-AD), a genome-scale metabolic model of an organism or community that the file does not name. It holds 4 reactions and 8 genes.
The model file names no subsystems; reactions are grouped by the subsystem or pathway that their identifiers have in BiGG, VMH, KEGG or MetaCyc, so a group may be only a fragment of its pathway.

1. L-Lysine 2,3-aminomutase, EC 5.4.3.2
   L-Lysine ⇌ L-beta-Lysine  (cytosol)
   Genes: bin53.fa_assembly.RAST.CDS.1464_mRNA and bin53.fa_assembly.RAST.CDS.1464

2. (3S)-3,6-Diaminohexanoate 5,6-aminomutase, EC 5.4.3.3
   L-beta-Lysine ⇌ (3S,5S)-3,5-Diaminocaproate  (cytosol)
   Genes: bin53.fa_assembly.RAST.CDS.1468 and bin53.fa_assembly.RAST.CDS.1467

3. Butanoyl-CoA:acetoacetate CoA-transferase, EC 2.8.3.9
   Butyrate + Acetoacetyl-CoA → Butyryl-CoA + Acetoacetate  (cytosol)
   Genes: (bin53.fa_assembly.RAST.CDS.183 and bin53.fa_assembly.RAST.CDS.183_mRNA) or (bin53.fa_assembly.RAST.CDS.182 and bin53.fa_assembly.RAST.CDS.182_mRNA)

4. 6-Amino-2-oxohexanoate cyclation
   2-Oxo-6-aminocaproate → H2O + H+ + delta1-Piperideine-2-carboxylate  (cytosol)

Genes: bin53.fa_assembly.RAST.CDS.1464_mRNA, bin53.fa_assembly.RAST.CDS.1464, bin53.fa_assembly.RAST.CDS.183, bin53.fa_assembly.RAST.CDS.183_mRNA, bin53.fa_assembly.RAST.CDS.182, bin53.fa_assembly.RAST.CDS.182_mRNA, bin53.fa_assembly.RAST.CDS.1468, bin53.fa_assembly.RAST.CDS.1467